One subsystem of AGORA2 Staphylococcus aureus A5937, a genome-scale metabolic model of Staphylococcus aureus A5937, version 2.01: 22 reactions and 23 genes.

1. aspartate kinase, irreversible
   L-aspartate + ATP => 4-Phospho-L-aspartate + ADP  (cytosol)
   Genes: 553565.3.1401.peg or 553565.3.1468.peg

2. aspartate-semialdehyde dehydrogenase, EC 1.2.1.11
   L-Aspartate 4-semialdehyde + Nicotinamide adenine dinucleotide phosphate + hydrogenphosphate <=> 4-Phospho-L-aspartate + proton + Nicotinamide adenine dinucleotide phosphate - reduced  (cytosol)
   Genes: 553565.3.1400_2.peg
   MetaNetX MNXR832

3. choline dehydrogenase, EC 1.1.1.-, 1.1.1.1
   Choline + Nicotinamide adenine dinucleotide => betaine aldehyde + proton + Nicotinamide adenine dinucleotide - reduced  (cytosol)
   Genes: SAFG_RS08195
   Rhea 33054; KEGG R08557; MetaNetX MNXR96697

4. betaine-aldehyde dehydrogenase, EC 1.2.1.8
   betaine aldehyde + Water + Nicotinamide adenine dinucleotide => glycine betaine + 2 proton + Nicotinamide adenine dinucleotide - reduced  (cytosol)
   Genes: SAFG_RS08190
   Rhea 15308; KEGG R02565; MetaNetX MNXR96237

5. betaine-aldehyde dehydrogenase, EC 1.2.1.8
   betaine aldehyde + Water + Nicotinamide adenine dinucleotide phosphate => glycine betaine + 2 proton + Nicotinamide adenine dinucleotide phosphate - reduced  (cytosol)
   Genes: SAFG_RS08190
   Rhea 30070; KEGG R02566; MetaNetX MNXR96238

6. glycerate dehydrogenase, EC 1.1.1.29
   proton + 3-hydroxypyruvate + Nicotinamide adenine dinucleotide - reduced <=> D-glycerate + Nicotinamide adenine dinucleotide  (cytosol)
   Genes: SAFG_RS17405 or SAFG_RS16465
   MetaNetX MNXR2769

7. Glycerate dehydrogenase (NADP), EC 1.1.1.79, 1.1.1.81
   proton + 3-hydroxypyruvate + Nicotinamide adenine dinucleotide phosphate - reduced <=> D-glycerate + Nicotinamide adenine dinucleotide phosphate  (cytosol)
   Genes: SAFG_RS16465 or SAFG_RS17405
   MetaNetX MNXR3016

8. homoserine dehydrogenase (NADH), EC 1.1.1.3
   L-homoserine + Nicotinamide adenine dinucleotide <=> L-Aspartate 4-semialdehyde + proton + Nicotinamide adenine dinucleotide - reduced  (cytosol)
   Genes: 553565.3.1467.peg
   MetaNetX MNXR3044

9. homoserine dehydrogenase (NADPH), EC 1.1.1.3
   L-homoserine + Nicotinamide adenine dinucleotide phosphate <=> L-Aspartate 4-semialdehyde + proton + Nicotinamide adenine dinucleotide phosphate - reduced  (cytosol)
   Genes: 553565.3.1467.peg
   MetaNetX MNXR3045

10. homoserine kinase, EC 2.7.1.39
   ATP + L-homoserine => ADP + proton + O-phosphonato-L-homoserine(2-)  (cytosol)
   Genes: 553565.3.1465_6.peg
   Rhea 13988; KEGG R01771; MetaNetX MNXR100737

11. Threonine Synthase, EC 4.2.3.1
   Water + O-phosphonato-L-homoserine(2-) => hydrogenphosphate + L-threonine  (cytosol)
   Genes: 553565.3.1466.peg
   KEGG R01466; MetaNetX MNXR104846

12. Threonine aldolase
   L-threonine => Acetaldehyde + Glycine  (cytosol)
   Genes: 553565.3.1479.peg

13. glycine-cleavage complex, EC 1.4.4.2
   Glycine + proton + Lipoylprotein => S-Aminomethyldihydrolipoylprotein + Carbon dioxide  (cytosol)
   Genes: SAFG_RS07630 or SAFG_RS07635
   MetaNetX MNXR55549

14. glycine cleavage complex, EC 2.1.2.10
   S-Aminomethyldihydrolipoylprotein + 5,6,7,8-Tetrahydrofolate => Dihydrolipolprotein + 5,10-Methylenetetrahydrofolate + Ammonium  (cytosol)
   Genes: SAFG_RS09730 and SAFG_RS07640
   MetaNetX MNXR82977

15. glycine-cleavage complex, EC 1.8.1.4
   Dihydrolipolprotein + Nicotinamide adenine dinucleotide => proton + Lipoylprotein + Nicotinamide adenine dinucleotide - reduced  (cytosol)
   Genes: (unknown gene and SAFG_RS09730) or (SAFG_RS07635 and SAFG_RS07630 and SAFG_RS09730)
   MetaNetX MNXR2572

16. Glycine Hydroxymethyltransferase, Reversible, EC 2.1.2.1
   L-serine + 5,6,7,8-Tetrahydrofolate <=> Glycine + Water + 5,10-Methylenetetrahydrofolate  (cytosol)
   Genes: 553565.3.144.peg
   Rhea 15484; KEGG R00945; MetaNetX MNXR100142

17. glycine C-acetyltransferase irreversible
   Acetyl-CoA + Glycine => L-2-amino-3-oxobutanoic acid + Coenzyme A  (cytosol)
   Genes: 553565.3.505_4.peg

18. L-threonine dehydrogenase, EC 1.1.1.103
   Nicotinamide adenine dinucleotide + L-threonine => L-2-amino-3-oxobutanoic acid + proton + Nicotinamide adenine dinucleotide - reduced  (cytosol)
   Genes: 553565.3.502.peg
   MetaNetX MNXR69968

19. L-Threonine Deaminase, EC 4.3.1.19
   L-threonine => 2-Oxobutanoate + Ammonium  (cytosol)
   Genes: 553565.3.1169_3.peg or 553565.3.1352_2.peg
   KEGG R00996; MetaNetX MNXR104714

20. 3-Phospho-D-glycerateNAD+ 2-oxidoreductase, EC 1.1.1.95
   3-Phospho-D-glycerate + Nicotinamide adenine dinucleotide <=> 3-phosphonatooxypyruvate(3-) + proton + Nicotinamide adenine dinucleotide - reduced  (cytosol)
   Genes: SAFG_RS10830
   MetaNetX MNXR4184

21. Phosphoserine Transaminase, EC 2.6.1.52
   3-phosphonatooxypyruvate(3-) + L-glutamate => 2-Oxoglutarate + O-Phospho-L-serine  (cytosol)
   Genes: 553565.3.894_3.peg
   Rhea 14332; KEGG R04173; MetaNetX MNXR103225

22. Phosphoserine Phosphatase (L-Serine), EC 3.1.3.3
   Water + O-Phospho-L-serine => hydrogenphosphate + L-serine  (cytosol)
   Genes: 553565.3.896_4.peg
   Rhea 21211; KEGG R00582; MetaNetX MNXR103260

Subsystem: Glycine, serine, alanine, and threonine metabolism